One subsystem of 1414851.3 (emmamglass/ProbioticsAndWomensHealth), a genome-scale metabolic model of Pelistega indica: 4 reactions and 4 genes.
The model file names no subsystems; reactions are grouped by the subsystem or pathway that their identifiers have in BiGG, VMH, KEGG or MetaCyc, so a group may be only a fragment of its pathway.
Identifiers like achr:C2U31_11105 are KEGG genes, often of other species, which seem to stand in for this genome's matching genes.

- ATP + Acetate <-> Acetylphosphate + ADP in the cytosol. Acetate Kinase (Ec:2.7.2.1) (EC 2.7.2.15), encoded by achr:C2U31_11105.
- H+ + 3-Sulfinoalanine -> Hypotaurine + CO2 in the cytosol. 3-Sulfino-L-alanine carboxy-lyase (EC 4.1.1.15, 4.1.1.29), encoded by pvc:G3341_04080.
- H+ + L-Cysteate -> CO2 + Taurine in the cytosol. 3-Sulfo-L-Alanine Carboxy-Lyase (Taurine-Forming) (EC 4.1.1.-, 4.1.1.15, 4.1.1.29), encoded by pvc:G3341_04080.
- Taurine + (5-L-Glutamyl)-peptide <-> 5-Glutamyl-taurine + Peptide in the cytosol. (5-L-Glutamyl)-Peptide:Taurine 5-Glutamyltransferase (EC 2.3.2.2), encoded by paet:NCTC13378_00367 or hpaz:K756_11830.

Subsystem: Taurine and hypotaurine metabolism